GCF_000016525.1-checkpoint (canc1993/cheshire-gapfilling): Riboflavin metabolism
Organism: an organism or community that the file does not name
3 reactions and 4 genes.
The model file names no subsystems; reactions are grouped by the subsystem or pathway that their identifiers have in BiGG, VMH, KEGG or MetaCyc, so a group may be only a fragment of its pathway.

- FMN + H2O => Phosphate + Riboflavin in the cytosol. ACP1 FMN (EC 3.1.3.2), encoded by WP_011954366.1.
- GTP + 3 H2O => Formate + 2 H+ + Diphosphate + 2 5 Diamino 6 hydroxy 4 5 phosphoribosylamino pyrimidine in the cytosol. GTP cyclohydrolase II, encoded by WP_004032665.1.
- H+ + H2O + 2 5 Diamino 6 hydroxy 4 5 phosphoribosylamino pyrimidine => 5-Amino-6-(5'-phosphoribosylamino)uracil + Ammonium in the cytosol. Diaminohydroxyphosphoribosylaminopyrimidine deaminase, encoded by G_WP_004032520_1 or WP_004035055.1.